Cysteine and methionine metabolism in Gardnerella vaginalis
Subsystem of 2702.334 (emmamglass/Gardnerella_Pangenome), a genome-scale metabolic model of Gardnerella vaginalis. It holds 18 reactions and 16 genes.
The model file names no subsystems; reactions are grouped by the subsystem or pathway that their identifiers have in BiGG, VMH, KEGG or MetaCyc, so a group may be only a fragment of its pathway.
The model names genes by KEGG entries, such as mpl:Mpal_1220. These are probably homologs, not this organism's own genes.

reaction | equation | compartment | EC | gene rule | PMID
rxn27109_c: Serine Acetyltransferase | L-Serine + Acetyl-CoA <-> O-Acetyl-L-serine + CoA | cytosol | 2.3.1.30 | mpl:Mpal_1220 or gvh:HMPREF9231_0552 | -
rxn32343_c: Cysteine Synthase | H2S + O-Acetyl-L-serine -> Acetate + L-Cysteine | cytosol | 2.5.1.47, 2.5.1.65 | gvg:HMPREF0421_21031 or pfla:Pflav_073950 | -
rxn34671_c: CGT | L-Glutamate + Mercaptopyruvate <-> 2-Oxoglutarate + L-Cysteine | cytosol | 2.6.1.1, 2.6.1.3 | gva:HMPREF0424_1220 | -
rxn33740_c: L-Cysteate:2-oxoglutarate aminotransferase | L-Cysteate + 2-Oxoglutarate <-> L-Glutamate + 3-Sulfopyruvate | cytosol | 2.6.1.1 | gva:HMPREF0424_1220 | -
rxn33295_c: 3-Sulfino-L-Alanine:2-Oxoglutarate Aminotransferase | 3-Sulfinoalanine + 2-Oxoglutarate <-> 3-Sulfinopyruvate + L-Glutamate | cytosol | 2.6.1.1 | gva:HMPREF0424_1220 | -
rxn04934_c: (R)-2-hydroxyacid:NAD+ oxidoreductase | (2R)-3-Sulfolactate + NAD <-> 3-Sulfopyruvate + NADH + H+ | cytosol | 1.1.1.272, 1.1.1.337 | gva:HMPREF0424_0584 | -
rxn33981_c: Homoserine O-Succinyltransferase | Succinyl-CoA + L-Homoserine -> O-Succinyl-L-homoserine + CoA | cytosol | 2.3.1.46 | gva:HMPREF0424_0141 | -
rxn01303_c: Acetyl-CoA:L-homoserine O-acetyltransferase | Acetyl-CoA + L-Homoserine -> CoA + O-Acetyl-L-homoserine | cytosol | 2.3.1.31 | gva:HMPREF0424_0141 | -
rxn35281_c: O-Acetyl-L-Homoserine:Hydrogen Sulfide S-(3-Amino-3-Carboxypropyl)Transferase | H2S + O-Acetyl-L-homoserine -> Homocysteine + Acetate | cytosol | 2.5.1.49, 4.2.99.10 | gva:HMPREF0424_0640 | -
rxn35345_c: 5-Methyltetrahydrofolate:L-homocysteine S-methyltransferase | 5-Methyltetrahydrofolate + Homocysteine <-> L-Methionine + Tetrahydrofolate | cytosol | 2.1.1.13 | daa:AKL17_2636 | -
rxn28979_c: Methionine Adenosyltransferase | H2O + ATP + L-Methionine -> Phosphate + PPi + S-Adenosyl-L-methionine + H+ | cytosol | 2.5.1.6 | gva:HMPREF0424_0913 | -
rxn35283_c: DNA (cytosine-5-)-methyltransferase | DNA cytosine + S-Adenosyl-L-methionine <-> DNA 5-methylcytosine + S-Adenosyl-homocysteine + H+ | cytosol | 2.1.1.37 | ank:AnaeK_3948 | -
rxn00143_c: S-Adenosyl-L-homocysteine homocysteinylribohydrolase | H2O + S-Adenosyl-homocysteine <-> S-Ribosylhomocysteine + Adenine | cytosol | 3.2.2.9 | gva:HMPREF0424_0220 | -
rxn30734_c: 5'-methylthioadenosine nucleosidase | 5-Methylthioadenosine + H2O <-> 5-Methylthio-D-ribose + Adenine | cytosol | 3.2.2.16, 3.2.2.9 | gva:HMPREF0424_0220 | -
rxn14169_c: S-(5-deoxy-D-ribos-5-yl)-L-homocysteine homocysteine-lyase[(4S)-4,5-dihydroxypentan-2,3-dione-forming] | S-Ribosylhomocysteine -> N-(3-Oxododecanoyl)homoserine lactone + Homocysteine | cytosol | 4.4.1.21 | gva:HMPREF0424_1054 | -
rxn35284_c: 5-Methyltetrahydropteroyltriglutamate---Homocysteine S-Methyltransferase | Homocysteine + 5-Methyltetrahydropteroyltri-L-glutamate -> L-Methionine + Tetrahydropteroyltri-L-glutamate | cytosol | 2.1.1.14 | gva:HMPREF0424_0934 | -
rxn00426_c: L-Serine hydro-lyase (deaminating) | L-Serine <-> Dehydroalanine + H2O | cytosol | 4.3.1.17 | gva:HMPREF0424_0569 | -
rxn02228_c: 3-Mercaptolactate:NAD+ oxidoreductase | 3-Mercaptolactate + NAD <-> Mercaptopyruvate + NADH + H+ | cytosol | 1.1.1.27 | gva:HMPREF0424_0663 | -

Genes: mpl:Mpal_1220, gvh:HMPREF9231_0552, gva:HMPREF0424_0640, gva:HMPREF0424_0141, gvg:HMPREF0421_21031, pfla:Pflav_073950, daa:AKL17_2636, gva:HMPREF0424_0584, ank:AnaeK_3948, gva:HMPREF0424_0220, gva:HMPREF0424_0934, gva:HMPREF0424_0569, gva:HMPREF0424_0913, gva:HMPREF0424_0663, gva:HMPREF0424_1220, gva:HMPREF0424_1054